A KEGG organism pathway
Organism: Cynara cardunculus var. scolymus (artichoke) (Eukaryotes > Plants > Eudicots > Daisy family)
Genes are placed on KEGG's reference pathway by orthology. The organism may not use every step.

[Reaction sequence 1]
(1) beta-D-Glucose 6-phosphate => D-Glucono-1,5-lactone 6-phosphate. beta-D-Glucose 6-phosphate + NADP+ <=> D-Glucono-1,5-lactone 6-phosphate + NADPH + H+ (R02736, EC 1.1.1.363, 1.1.1.49). Catalysed by glucose-6-phosphate 1-dehydrogenase: 112506999, 112512097, 112515614, 112522620. Alternatively: beta-D-Glucose 6-phosphate + NAD+ <=> D-Glucono-1,5-lactone 6-phosphate + NADH + H+ (R10907, EC 1.1.1.363). Catalysed by glucose-6-phosphate 1-dehydrogenase: 112506999, 112512097, 112515614, 112522620.
(2) D-Glucono-1,5-lactone 6-phosphate => 6-Phospho-D-gluconate. D-Glucono-1,5-lactone 6-phosphate + H2O <=> 6-Phospho-D-gluconate (R02035, EC 3.1.1.31). Catalysed by 6-phosphogluconolactonase: 112500354, 112500355, 112523426, 112525122, 112525147.
(3) 6-Phospho-D-gluconate => D-Ribulose 5-phosphate. 6-Phospho-D-gluconate + NADP+ <=> D-Ribulose 5-phosphate + CO2 + NADPH + H+ (R01528, EC 1.1.1.44). Catalysed by 6-phosphogluconate dehydrogenase: LOC112517026 (112517026), LOC112522133 (112522133), LOC112524565 (112524565). Alternatively: 6-Phospho-D-gluconate + NAD+ <=> D-Ribulose 5-phosphate + CO2 + NADH + H+ (R10221, EC 1.1.1.343). Catalysed by 6-phosphogluconate dehydrogenase: LOC112517026, LOC112522133, LOC112524565.
(4) D-Ribulose 5-phosphate <=> D-Xylulose 5-phosphate (R01529, EC 5.1.3.1). Catalysed by ribulose-phosphate 3-epimerase: 112511092, 112513841, 112515290.
(5) From the product of step 3: D-Ribulose 5-phosphate <=> D-Ribose 5-phosphate. D-Ribose 5-phosphate <=> D-Ribulose 5-phosphate (R01056, EC 5.3.1.6). Catalysed by ribose 5-phosphate isomerase A: 112501696, 112505105, 112520100, 112525499, 112527548.
(6) D-Ribose 5-phosphate + D-Xylulose 5-phosphate <=> Sedoheptulose 7-phosphate + D-Glyceraldehyde 3-phosphate. Sedoheptulose 7-phosphate + D-Glyceraldehyde 3-phosphate <=> D-Ribose 5-phosphate + D-Xylulose 5-phosphate (R01641, EC 2.2.1.1). Catalysed by transketolase: 112526545, 112529722.
(7) Sedoheptulose 7-phosphate + D-Glyceraldehyde 3-phosphate <=> D-Erythrose 4-phosphate + D-Fructose 6-phosphate (R08575, EC 2.2.1.2). Catalysed by transaldolase: 112527304, 112529420.
(8) D-Erythrose 4-phosphate + D-Xylulose 5-phosphate <=> D-Fructose 6-phosphate + D-Glyceraldehyde 3-phosphate. D-Fructose 6-phosphate + D-Glyceraldehyde 3-phosphate <=> D-Erythrose 4-phosphate + D-Xylulose 5-phosphate (R01067, EC 2.2.1.1). Catalysed by transketolase: 112526545, 112529722.
(9) D-Fructose 6-phosphate <=> alpha-D-Glucose 6-phosphate. alpha-D-Glucose 6-phosphate <=> D-Fructose 6-phosphate (R13199, EC 5.3.1.9). Catalysed by glucose-6-phosphate isomerase: 112509369, 112510404, 112514519.
(10) alpha-D-Glucose 6-phosphate <=> beta-D-Glucose 6-phosphate (R02739, EC 5.3.1.9). Catalysed by glucose-6-phosphate isomerase: 112509369, 112510404, 112514519.

[Reaction sequence 2]
(1) alpha-D-Glucose => alpha-D-Glucose 6-phosphate. ATP + alpha-D-Glucose <=> ADP + alpha-D-Glucose 6-phosphate (R01786, EC 2.7.1.1). Catalysed by hexokinase: LOC112511222 (112511222), LOC112513013 (112513013), LOC112516593 (112516593), LOC112516816 (112516816), LOC112518957 (112518957), LOC112521575 (112521575).
(2) alpha-D-Glucose 6-phosphate <=> D-Fructose 6-phosphate. Reaction R13199 (112509369, 112510404, 112514519), as in step 9 of reaction sequence 1.
(3) D-Fructose 6-phosphate => D-Fructose 1,6-bisphosphate. ATP + D-Fructose 6-phosphate <=> ADP + D-Fructose 1,6-bisphosphate (R00756, EC 2.7.1.11). Catalysed by 6-phosphofructokinase 1: 112506481, 112513228, 112520724, 112521536, 112521905, 112525576, 112529213.
(4) D-Fructose 1,6-bisphosphate <=> Glycerone phosphate + D-Glyceraldehyde 3-phosphate (R01068, EC 4.1.2.13). Catalysed by fructose-bisphosphate aldolase, class I: 112506498, 112510181, 112512363, 112518986, 112522420, 112523920.
(5) Glycerone phosphate <=> D-Glyceraldehyde 3-phosphate. D-Glyceraldehyde 3-phosphate <=> Glycerone phosphate (R01015, EC 5.3.1.1). Catalysed by triosephosphate isomerase (TIM): LOC112517074 (112517074), LOC112524529 (112524529), LOC112525152 (112525152), LOC112525180 (112525180).
(6) D-Glyceraldehyde 3-phosphate <=> 3-Phospho-D-glyceroyl phosphate. D-Glyceraldehyde 3-phosphate + Orthophosphate + NAD+ <=> 3-Phospho-D-glyceroyl phosphate + NADH + H+ (R01061, EC 1.2.1.12). Catalysed by glyceraldehyde 3-phosphate dehydrogenase (phosphorylating): 112505728, 112506683, 112508820, 112513380, 112515994, 112523176, 112524683, 112528396. Alternatively: D-Glyceraldehyde 3-phosphate + Orthophosphate + NADP+ <=> 3-Phospho-D-glyceroyl phosphate + NADPH + H+ (R01063, EC 1.2.1.13). Catalysed by glyceraldehyde-3-phosphate dehydrogenase (NADP+) (phosphorylating): 112509283, 112522570.
(7) 3-Phospho-D-glyceroyl phosphate <=> 3-Phospho-D-glycerate. ATP + 3-Phospho-D-glycerate <=> ADP + 3-Phospho-D-glyceroyl phosphate (R01512, EC 2.7.2.3). Catalysed by phosphoglycerate kinase: 112500366, 112500367, 112507637, 112514348, 112521272.
(8) 3-Phospho-D-glycerate <=> 2-Phospho-D-glycerate. 2-Phospho-D-glycerate <=> 3-Phospho-D-glycerate (R01518, EC 5.4.2.11, 5.4.2.12). Catalysed by 2,3-bisphosphoglycerate-dependent phosphoglycerate mutase: LOC112509984 (112509984), LOC112511664 (112511664), LOC112514506 (112514506), LOC112515495 (112515495); 2,3-bisphosphoglycerate-independent phosphoglycerate mutase: 112507563, 112507768, 112517954; 2,3-bisphosphoglycerate-dependent phosphoglycerate mutase: 112516050.
(9) 2-Phospho-D-glycerate <=> Phosphoenolpyruvate. 2-Phospho-D-glycerate <=> Phosphoenolpyruvate + H2O (R00658, EC 4.2.1.11). Catalysed by enolase 1/2/3: 112502957, 112508822, 112509134, 112517644, 112519258, 112522991.
(10) Phosphoenolpyruvate => Pyruvate. ATP + Pyruvate <=> ADP + Phosphoenolpyruvate (R00200, EC 2.7.1.40). Catalysed by pyruvate kinase: LOC112500349 (112500349), LOC112503330 (112503330), LOC112504092 (112504092), LOC112506782 (112506782), LOC112508908 (112508908), LOC112516286 (112516286), LOC112516317 (112516317), LOC112519195 (112519195), LOC112520354 (112520354), LOC112524510 (112524510), LOC112525171 (112525171), LOC112526845 (112526845), LOC112527691 (112527691), LOC112529265 (112529265).

[Reaction sequence 3]
(1) Acetyl-CoA + Oxaloacetate <=> Citrate. Citrate + CoA <=> Acetyl-CoA + H2O + Oxaloacetate (R00351, EC 2.3.3.1). Catalysed by citrate synthase: 112518954, 112524219.
(2) Citrate => Isocitrate. Citrate <=> cis-Aconitate + H2O (R01325, EC 4.2.1.3). Catalysed by aconitate hydratase: LOC112500894 (112500894), LOC112500995 (112500995), LOC112501422 (112501422), LOC112510616 (112510616). Then: Isocitrate <=> cis-Aconitate + H2O (R01900, EC 4.2.1.3). Catalysed by aconitate hydratase: LOC112500894, LOC112500995, LOC112501422, LOC112510616. Alternatively: Citrate <=> Isocitrate (R01324, EC 4.2.1.3). Catalysed by aconitate hydratase: LOC112500894, LOC112500995, LOC112501422, LOC112510616.
(3) Isocitrate => 2-Oxoglutarate. Isocitrate + NADP+ <=> Oxalosuccinate + NADPH + H+ (R01899, EC 1.1.1.42). Catalysed by isocitrate dehydrogenase: 112511677, 112511957, 112515246. Then: Oxalosuccinate <=> 2-Oxoglutarate + CO2 (R00268, EC 1.1.1.42). Catalysed by isocitrate dehydrogenase: 112511677, 112511957, 112515246. Alternatively: Isocitrate + NADP+ <=> 2-Oxoglutarate + CO2 + NADPH + H+ (R00267, EC 1.1.1.42). Catalysed by isocitrate dehydrogenase: 112511677, 112511957, 112515246. Alternatively: Isocitrate + NAD+ <=> 2-Oxoglutarate + CO2 + NADH + H+ (R00709, EC 1.1.1.41). Catalysed by isocitrate dehydrogenase (NAD+): 112519639, 112520949, 112521267, 112525164.
(4) 2-Oxoglutarate + Enzyme N6-(lipoyl)lysine => [Dihydrolipoyllysine-residue succinyltransferase] S-succinyldihydrolipoyllysine. 2-Oxoglutarate + Thiamin diphosphate <=> 3-Carboxy-1-hydroxypropyl-ThPP + CO2 (R00621, EC 1.2.4.2). Catalysed by 2-oxoglutarate dehydrogenase E1 component: 112500931, 112507168, 112516554. Then: 3-Carboxy-1-hydroxypropyl-ThPP + Enzyme N6-(lipoyl)lysine <=> [Dihydrolipoyllysine-residue succinyltransferase] S-succinyldihydrolipoyllysine + Thiamin diphosphate (R03316, EC 1.2.4.2). Catalysed by 2-oxoglutarate dehydrogenase E1 component: 112500931, 112507168, 112516554. Alternatively: 2-Oxoglutarate + Enzyme N6-(lipoyl)lysine <=> [Dihydrolipoyllysine-residue succinyltransferase] S-succinyldihydrolipoyllysine + CO2 (R01700, EC 1.2.4.2). Catalysed by 2-oxoglutarate dehydrogenase E1 component: 112500931, 112507168, 112516554.
(5) [Dihydrolipoyllysine-residue succinyltransferase] S-succinyldihydrolipoyllysine => Succinyl-CoA + Enzyme N6-(dihydrolipoyl)lysine. Succinyl-CoA + Enzyme N6-(dihydrolipoyl)lysine <=> CoA + [Dihydrolipoyllysine-residue succinyltransferase] S-succinyldihydrolipoyllysine (R02570, EC 2.3.1.61). Catalysed by 2-oxoglutarate dehydrogenase E2 component (dihydrolipoamide succinyltransferase): 112500353, 112521565.
(6) Enzyme N6-(dihydrolipoyl)lysine => Enzyme N6-(lipoyl)lysine. Enzyme N6-(dihydrolipoyl)lysine + NAD+ <=> Enzyme N6-(lipoyl)lysine + NADH + H+ (R07618, EC 1.8.1.4). Catalysed by dihydrolipoyl dehydrogenase: LOC112503495 (112503495), LOC112507058 (112507058), LOC112520783 (112520783).
(7) Succinyl-CoA <=> Succinate. GTP + Succinate + CoA <=> GDP + Orthophosphate + Succinyl-CoA (R00432, EC 6.2.1.4). Catalysed by succinyl-CoA synthetase alpha subunit: LOC112527453 (112527453); succinyl-CoA synthetase beta subunit: LOC112505750 (112505750), LOC112518186 (112518186). Alternatively: ITP + Succinate + CoA <=> IDP + Orthophosphate + Succinyl-CoA (R00727, EC 6.2.1.4). Catalysed by succinyl-CoA synthetase alpha subunit: LOC112527453; succinyl-CoA synthetase beta subunit: LOC112505750, LOC112518186.
(8) Succinate <=> Fumarate. Quinone + Succinate <=> Hydroquinone + Fumarate (R02164, EC 1.3.5.1). Catalysed by succinate dehydrogenase (ubiquinone) flavoprotein subunit: 112512524, 112515488; succinate dehydrogenase (ubiquinone) iron-sulfur subunit: 112513368, 112515382, 112523343; succinate dehydrogenase (ubiquinone) cytochrome b560 subunit: 112518254; succinate dehydrogenase (ubiquinone) subunit 4: 112503576.
(9) Fumarate <=> (S)-Malate. (S)-Malate <=> Fumarate + H2O (R01082, EC 4.2.1.2). Catalysed by fumarate hydratase, class II: LOC112506483 (112506483).
(10) (S)-Malate <=> Oxaloacetate. (S)-Malate + NAD+ <=> Oxaloacetate + NADH + H+ (R00342, EC 1.1.1.37). Catalysed by malate dehydrogenase: 112504187, 112522646, 112529199; malate dehydrogenase: 112500161, 112500275, 112511289, 112512106, 112516541.

[Reaction sequence 4]
(1) Phosphoenolpyruvate => Oxaloacetate. Orthophosphate + Oxaloacetate <=> H2O + Phosphoenolpyruvate + CO2 (R00345, EC 4.1.1.31). Catalysed by phosphoenolpyruvate carboxylase: 112500213, 112506520, 112516575, 112523572, 112525386.
(2) Oxaloacetate <=> L-Aspartate. L-Aspartate + 2-Oxoglutarate <=> Oxaloacetate + L-Glutamate (R00355, EC 2.6.1.1). Catalysed by aspartate aminotransferase, cytoplasmic: 112502946, 112516562; aspartate aminotransferase, mitochondrial: 112522799.
(3) L-Aspartate <=> Oxaloacetate. Reaction R00355 (112502946, 112516562, 112522799), as in step 2 of reaction sequence 4.
(4) Oxaloacetate <=> (S)-Malate. Reaction R00342 (112504187, 112522646, 112529199, 112500161, 112500275, 112511289, 112512106, 112516541), as in step 10 of reaction sequence 3.
(5) (S)-Malate <=> Pyruvate. (S)-Malate + NAD+ <=> Pyruvate + CO2 + NADH + H+ (R00214, EC 1.1.1.39). Catalysed by malate dehydrogenase (decarboxylating): 112519078, 112526692, 112526699, 112529260.
(6) Pyruvate <=> L-Alanine. L-Alanine + 2-Oxoglutarate <=> Pyruvate + L-Glutamate (R00258, EC 2.6.1.2). Catalysed by alanine transaminase: 112510118, 112516454; glutamate--glyoxylate aminotransferase: 112524428.
(7) L-Alanine <=> Pyruvate. Reaction R00258 (112510118, 112516454, 112524428), as in step 6 of reaction sequence 4.
(8) Pyruvate => Phosphoenolpyruvate. ATP + Pyruvate + Orthophosphate <=> AMP + Phosphoenolpyruvate + Diphosphate (R00206, EC 2.7.9.1). Catalysed by pyruvate, orthophosphate dikinase: 112529147.

[Reaction sequence 5]
(1) Acetyl-CoA + Oxaloacetate <=> Citrate. Reaction R00351 (112518954, 112524219), as in step 1 of reaction sequence 3.
(2) Citrate => cis-Aconitate. Reaction R01325 (LOC112500894, LOC112500995, LOC112501422, LOC112510616), as in step 2 of reaction sequence 3.
(3) cis-Aconitate => Isocitrate. Reaction R01900 (LOC112500894, LOC112500995, LOC112501422, LOC112510616), as in step 2 of reaction sequence 3.
(4) Isocitrate => Glyoxylate. Isocitrate <=> Succinate + Glyoxylate (R00479, EC 4.1.3.1). Catalysed by isocitrate/methylisocitrate lyase: 112525520.
(5) Acetyl-CoA + Glyoxylate <=> (S)-Malate. (S)-Malate + CoA <=> Acetyl-CoA + H2O + Glyoxylate (R00472, EC 2.3.3.9). Catalysed by malate synthase: 112514021.
(6) (S)-Malate <=> Oxaloacetate. Reaction R00342 (112504187, 112522646, 112529199, 112500161, 112500275, 112511289, 112512106, 112516541), as in step 10 of reaction sequence 3.

[Reaction sequence 6]
(1) Phosphoenolpyruvate => Oxaloacetate. Reaction R00345 (112500213, 112506520, 112516575, 112523572, 112525386), as in step 1 of reaction sequence 4.
(2) Oxaloacetate <=> (S)-Malate. (S)-Malate + NADP+ <=> Oxaloacetate + NADPH + H+ (R00343, EC 1.1.1.82). Catalysed by malate dehydrogenase (NADP+): 112524411.
(3) (S)-Malate <=> Pyruvate + CO2. (S)-Malate + NADP+ <=> Pyruvate + CO2 + NADPH + H+ (R00216, EC 1.1.1.40). Catalysed by malate dehydrogenase (oxaloacetate-decarboxylating)(NADP+): 112504197, 112506486, 112510194, 112511313, 112521694.
(4) Pyruvate => Phosphoenolpyruvate. Reaction R00206 (112529147), as in step 8 of reaction sequence 4.

[Reaction sequence 7]
(1) Glycine + Lipoylprotein <=> [Protein]-S8-aminomethyldihydrolipoyllysine + CO2 (R03425, EC 1.4.4.2). Catalysed by glycine cleavage system P protein (glycine dehydrogenase): 112529159.
(2) [Protein]-S8-aminomethyldihydrolipoyllysine + Tetrahydrofolate <=> Dihydrolipoylprotein + 5,10-Methylenetetrahydrofolate + Ammonia (R04125, EC 2.1.2.10). Catalysed by glycine cleavage system T protein (aminomethyltransferase): LOC112527630 (112527630).
(3) Dihydrolipoylprotein => Lipoylprotein. Dihydrolipoylprotein + NAD+ <=> Lipoylprotein + NADH + H+ (R03815, EC 1.8.1.4). Catalysed by dihydrolipoyl dehydrogenase: LOC112503495, LOC112507058, LOC112520783.
(4) From the substrate of step 2: Glycine + Tetrahydrofolate => Ammonia + 5,10-Methylenetetrahydrofolate. Glycine + Tetrahydrofolate + NAD+ <=> 5,10-Methylenetetrahydrofolate + Ammonia + CO2 + NADH + H+ (R01221, EC 1.4.1.27). Catalysed by glycine cleavage system P protein (glycine dehydrogenase): 112529159; dihydrolipoyl dehydrogenase: LOC112503495, LOC112507058, LOC112520783; glycine cleavage system T protein (aminomethyltransferase): LOC112527630; glycine cleavage system H protein: 112512561, 112526826, 112527652, 112528227.

[Reaction sequence 8]
(1) 3-Phospho-D-glycerate => 3-Phosphonooxypyruvate. 3-Phospho-D-glycerate + NAD+ <=> 3-Phosphonooxypyruvate + NADH + H+ (R01513, EC 1.1.1.95). Catalysed by D-3-phosphoglycerate dehydrogenase / 2-oxoglutarate reductase: 112507133, 112517195.
(2) 3-Phosphonooxypyruvate => O-Phospho-L-serine. O-Phospho-L-serine + 2-Oxoglutarate <=> 3-Phosphonooxypyruvate + L-Glutamate (R04173, EC 2.6.1.52). Catalysed by phosphoserine aminotransferase: 112524646.
(3) O-Phospho-L-serine => L-Serine. O-Phospho-L-serine + H2O <=> L-Serine + Orthophosphate (R00582, EC 3.1.3.3). Catalysed by phosphoserine phosphatase: LOC112509521 (112509521).

[Reaction sequence 9]
(1) L-Serine => O-Acetyl-L-serine. L-Serine + Acetyl-CoA <=> O-Acetyl-L-serine + CoA (R00586, EC 2.3.1.30). Catalysed by serine O-acetyltransferase: 112500688, 112504130, 112510177, 112514550, 112517200, 112518672.
(2) O-Acetyl-L-serine + Hydrogen sulfide => L-Cysteine. O-Acetyl-L-serine + Hydrogen sulfide <=> L-Cysteine + Acetate (R00897, EC 2.5.1.47). Catalysed by cysteine synthase: 112502025, 112508726, 112514882, 112520725; L-3-cyanoalanine synthase/ cysteine synthase: LOC112526366 (112526366).

[Reaction sequence 10]
(1) CO2 + D-Ribulose 1,5-bisphosphate => 3-Phospho-D-glycerate. D-Ribulose 1,5-bisphosphate + CO2 + H2O <=> 2 3-Phospho-D-glycerate (R00024, EC 4.1.1.39). Catalysed by ribulose-bisphosphate carboxylase small chain: 112512064, 112519030, 112522647.
(2) 3-Phospho-D-glycerate <=> 3-Phospho-D-glyceroyl phosphate. Reaction R01512 (112500366, 112500367, 112507637, 112514348, 112521272), as in step 7 of reaction sequence 2.
(3) 3-Phospho-D-glyceroyl phosphate <=> D-Glyceraldehyde 3-phosphate. Reaction R01061 (112505728, 112506683, 112508820, 112513380, 112515994, 112523176, 112524683, 112528396), as in step 6 of reaction sequence 2. Alternatively: Reaction R01063 (112509283, 112522570), as in step 6 of reaction sequence 2.
(4) D-Glyceraldehyde 3-phosphate <=> Glycerone phosphate. Reaction R01015 (LOC112517074, LOC112524529, LOC112525152, LOC112525180), as in step 5 of reaction sequence 2.
(5) D-Glyceraldehyde 3-phosphate + Glycerone phosphate <=> D-Fructose 1,6-bisphosphate. Reaction R01068 (112506498, 112510181, 112512363, 112518986, 112522420, 112523920), as in step 4 of reaction sequence 2.
(6) D-Fructose 1,6-bisphosphate => D-Fructose 6-phosphate. D-Fructose 1,6-bisphosphate + H2O <=> D-Fructose 6-phosphate + Orthophosphate (R00762, EC 3.1.3.11). Catalysed by fructose-1,6-bisphosphatase I: 112506723, 112513109, 112514296, 112525628.
(7) D-Fructose 6-phosphate + D-Glyceraldehyde 3-phosphate <=> D-Erythrose 4-phosphate + D-Xylulose 5-phosphate. Reaction R01067 (112526545, 112529722), as in step 8 of reaction sequence 1.
(8) D-Erythrose 4-phosphate + Glycerone phosphate => Sedoheptulose 1,7-bisphosphate. Sedoheptulose 1,7-bisphosphate <=> Glycerone phosphate + D-Erythrose 4-phosphate (R01829, EC 4.1.2.13). Catalysed by fructose-bisphosphate aldolase, class I: 112506498, 112510181, 112512363, 112518986, 112522420, 112523920.
(9) From the product of step 7: D-Erythrose 4-phosphate + D-Fructose 6-phosphate <=> Sedoheptulose 7-phosphate + D-Glyceraldehyde 3-phosphate. Reaction R08575 (112527304, 112529420), as in step 7 of reaction sequence 1.
(10) From the product of step 8: Sedoheptulose 1,7-bisphosphate => Sedoheptulose 7-phosphate. Sedoheptulose 1,7-bisphosphate + H2O <=> Sedoheptulose 7-phosphate + Orthophosphate (R01845, EC 3.1.3.37). Catalysed by sedoheptulose-bisphosphatase: 112516470.
(11) Sedoheptulose 7-phosphate + D-Glyceraldehyde 3-phosphate <=> D-Ribose 5-phosphate + D-Xylulose 5-phosphate. Reaction R01641 (112526545, 112529722), as in step 6 of reaction sequence 1.
(12) D-Ribose 5-phosphate <=> D-Ribulose 5-phosphate. Reaction R01056 (112501696, 112505105, 112520100, 112525499, 112527548), as in step 5 of reaction sequence 1.
(13) From the product of step 11: D-Xylulose 5-phosphate <=> D-Ribulose 5-phosphate. Reaction R01529 (112511092, 112513841, 112515290), as in step 4 of reaction sequence 1.
(14) D-Ribulose 5-phosphate => D-Ribulose 1,5-bisphosphate. ATP + D-Ribulose 5-phosphate <=> ADP + D-Ribulose 1,5-bisphosphate (R01523, EC 2.7.1.19). Catalysed by phosphoribulokinase: LOC112521520 (112521520).

[Reaction sequence 11]
(1) D-Ribulose 1,5-bisphosphate => 2-Phosphoglycolate + 3-Phospho-D-glycerate. D-Ribulose 1,5-bisphosphate + Oxygen <=> 3-Phospho-D-glycerate + 2-Phosphoglycolate (R03140, EC 4.1.1.39). Catalysed by ribulose-bisphosphate carboxylase small chain: 112512064, 112519030, 112522647.
(2) 2-Phosphoglycolate => Glycolate. 2-Phosphoglycolate + H2O <=> Glycolate + Orthophosphate (R01334, EC 3.1.3.18). Catalysed by phosphoglycolate phosphatase: 112509347, 112519239.
(3) Glycolate + Oxygen <=> Glyoxylate + Hydrogen peroxide (R00475, EC 1.1.3.15). Catalysed by (S)-2-hydroxy-acid oxidase: 112500362, 112502096, 112507770, 112517478, 112522778.
(4) Hydrogen peroxide => Oxygen. 2 Hydrogen peroxide <=> Oxygen + 2 H2O (R00009, EC 1.11.1.6). Catalysed by catalase: 112502747, 112508642, 112524059, 112525145.
(5) From the product of step 3: Glyoxylate + L-Glutamate => 2-Oxoglutarate + Glycine. Glycine + 2-Oxoglutarate <=> Glyoxylate + L-Glutamate (R00372, EC 2.6.1.4, 2.6.1.44). Catalysed by alanine-glyoxylate transaminase / (R)-3-amino-2-methylpropionate-pyruvate transaminase: 112507102, 112507831, 112514742; alanine-glyoxylate transaminase / serine-glyoxylate transaminase / serine-pyruvate transaminase: 112521145; glutamate--glyoxylate aminotransferase: 112524428.
* Alternative to step 5: Glyoxylate => Glycine. L-Alanine + Glyoxylate <=> Pyruvate + Glycine (R00369, EC 2.6.1.44). Catalysed by alanine-glyoxylate transaminase / (R)-3-amino-2-methylpropionate-pyruvate transaminase: 112507102, 112507831, 112514742; alanine-glyoxylate transaminase / serine-glyoxylate transaminase / serine-pyruvate transaminase: 112521145; glutamate--glyoxylate aminotransferase: 112524428.
(6) Glycine => L-Serine. 5,10-Methylenetetrahydrofolate + Glycine + H2O <=> Tetrahydrofolate + L-Serine (R00945, EC 2.1.2.1). Catalysed by glycine hydroxymethyltransferase: 112506725, 112511686, 112512414, 112514384, 112515241.
(7) L-Serine + Glyoxylate <=> Hydroxypyruvate + Glycine (R00588, EC 2.6.1.45). Catalysed by alanine-glyoxylate transaminase / serine-glyoxylate transaminase / serine-pyruvate transaminase: 112521145.
(8) Hydroxypyruvate => D-Glycerate. D-Glycerate + NAD+ <=> Hydroxypyruvate + NADH + H+ (R01388, EC 1.1.1.29, 1.1.1.81). Catalysed by glycerate dehydrogenase: 112527881; glyoxylate/hydroxypyruvate reductase: 112526429, 112526761, 112527839. Alternatively: D-Glycerate + NADP+ <=> Hydroxypyruvate + NADPH + H+ (R01392, EC 1.1.1.79, 1.1.1.81). Catalysed by glyoxylate/hydroxypyruvate reductase: 112526429, 112526761, 112527839; glyoxylate/succinic semialdehyde reductase: 112512392, 112516663.
(9) D-Glycerate => 3-Phospho-D-glycerate. ATP + D-Glycerate <=> ADP + 3-Phospho-D-glycerate (R01514, EC 2.7.1.31). Catalysed by D-glycerate 3-kinase: LOC112511084 (112511084).
(10) From the product of step 7: Glycine => Ammonia. Reaction R01221 (112529159, LOC112503495, LOC112507058, LOC112520783, LOC112527630, 112512561, 112526826, 112527652, 112528227), as in step 4 of reaction sequence 7.

[Reaction sequence 12 (genes listed for only part of it)]
(1) Propanoyl-CoA => Propenoyl-CoA. Propanoyl-CoA + Oxygen <=> Propenoyl-CoA + Hydrogen peroxide (R12356, EC 1.3.3.6). Catalysed by acyl-CoA oxidase: LOC112506553 (112506553), LOC112512460 (112512460), LOC112515802 (112515802), LOC112520669 (112520669), LOC112521274 (112521274).
(2) Propenoyl-CoA => 3-Hydroxypropionyl-CoA. Reaction R03045. No gene is listed for this step.
(3) 3-Hydroxypropionyl-CoA => 3-Hydroxypropanoate. 3-Hydroxypropanoate + CoA <=> 3-Hydroxypropionyl-CoA + H2O (R03158, EC 3.1.2.4). Catalysed by 3-hydroxyisobutyryl-CoA hydrolase: LOC112500005 (112500005), LOC112501613 (112501613), LOC112516148 (112516148), LOC112524832 (112524832), LOC112526364 (112526364), LOC112529075 (112529075), LOC112529372 (112529372), LOC112529575 (112529575).
(4) 3-Hydroxypropanoate => 3-Oxopropanoate. 3-Hydroxypropanoate + NAD+ <=> 3-Oxopropanoate + NADH + H+ (R01608, EC 1.1.1.59). Catalysed by 3-hydroxyisobutyrate/3-hydroxypropionate dehydrogenase: 112512592.
(5) 3-Oxopropanoate => Acetyl-CoA. 3-Oxopropanoate + CoA + NAD+ <=> Acetyl-CoA + CO2 + NADH + H+ (R00705, EC 1.2.1.18, 1.2.1.27). Catalysed by malonate-semialdehyde dehydrogenase (acetylating) / methylmalonate-semialdehyde dehydrogenase: 112505287, 112517180. Alternatively: 3-Oxopropanoate + CoA + NADP+ <=> Acetyl-CoA + CO2 + NADPH + H+ (R00706, EC 1.2.1.18). Catalysed by malonate-semialdehyde dehydrogenase (acetylating) / methylmalonate-semialdehyde dehydrogenase: 112505287, 112517180.

[Further reactions]
* Acetyl-CoA => Malonyl-CoA. ATP + Acetyl-CoA + HCO3- <=> ADP + Orthophosphate + Malonyl-CoA (R00742, EC 6.4.1.2). Catalysed by acetyl-CoA carboxylase, biotin carboxylase subunit: 112522661; acetyl-CoA carboxylase carboxyl transferase subunit alpha: 112519426, 112519729, 112526996; acetyl-CoA carboxylase biotin carboxyl carrier protein: 112509624, 112511279, 112514412.
* Succinate semialdehyde <=> 4-Hydroxybutanoic acid. 4-Hydroxybutanoic acid + NADP+ <=> Succinate semialdehyde + H+ + NADPH (R09281, EC 1.1.1.-). Catalysed by glyoxylate/succinic semialdehyde reductase: 112512392, 112516663.
* Acetoacetyl-CoA <=> Acetyl-CoA. 2 Acetyl-CoA <=> CoA + Acetoacetyl-CoA (R00238, EC 2.3.1.9). Catalysed by acetyl-CoA C-acetyltransferase: 112502041, 112506488, 112516590.
* Acetate => Acetyl-CoA. ATP + Acetate + CoA <=> AMP + Diphosphate + Acetyl-CoA (R00235, EC 6.2.1.1). Catalysed by acetyl-CoA synthetase: LOC112502935 (112502935), LOC112525763 (112525763); acetate/butyrate---CoA ligase: LOC112519787 (112519787).
* Formate + Tetrahydrofolate => 10-Formyltetrahydrofolate. Tetrahydrofolate + Formate + ATP <=> ADP + Orthophosphate + 10-Formyltetrahydrofolate (R00943, EC 6.3.4.3). Catalysed by formate--tetrahydrofolate ligase: 112519244, 112525604.
* 5,10-Methylenetetrahydrofolate => 5-Methyltetrahydrofolate. 5-Methyltetrahydrofolate + NAD+ <=> 5,10-Methylenetetrahydrofolate + NADH + H+ (R07168, EC 1.5.1.54). Catalysed by methylenetetrahydrofolate reductase (NADH): 112526502.
* Oxaloacetate => Phosphoenolpyruvate. ATP + Oxaloacetate <=> ADP + Phosphoenolpyruvate + CO2 (R00341, EC 4.1.1.49). Catalysed by phosphoenolpyruvate carboxykinase (ATP): 112513635, 112514407.
* D-Ribose 5-phosphate <=> 5-Phospho-alpha-D-ribose 1-diphosphate. ATP + D-Ribose 5-phosphate <=> AMP + 5-Phospho-alpha-D-ribose 1-diphosphate (R01049, EC 2.7.6.1). Catalysed by ribose-phosphate pyrophosphokinase: 112504476, 112523299, 112527684.
* 2-Oxoglutarate <=> L-Glutamate. L-Glutamate + NADP+ + H2O <=> 2-Oxoglutarate + Ammonia + NADPH + H+ (R00248, EC 1.4.1.3). Catalysed by glutamate dehydrogenase (NAD(P)+): 112509246, 112524409, 112525182.
* Pyruvate => Acetyl-CoA. Pyruvate + CoA + NAD+ <=> Acetyl-CoA + CO2 + NADH + H+ (R00209, EC 1.2.1.104). Catalysed by pyruvate dehydrogenase E1 component subunit alpha: 112518374, 112526557, 112527408; pyruvate dehydrogenase E1 component subunit beta: 112522738, 112523267, 112524619, 112526704, 112528758; dihydrolipoyl dehydrogenase: LOC112503495, LOC112507058, LOC112520783; pyruvate dehydrogenase E2 component (dihydrolipoyllysine-residue acetyltransferase): 112508813, 112516499, 112521970, 112525224, 112527809.
* Butanoyl-CoA => Crotonoyl-CoA. Butanoyl-CoA + FAD <=> FADH2 + Crotonoyl-CoA (R01175, EC 1.3.3.6). Catalysed by acyl-CoA oxidase: LOC112506553, LOC112512460, LOC112515802, LOC112520669, LOC112521274.
* (S)-3-Hydroxybutanoyl-CoA <=> Acetoacetyl-CoA. (S)-3-Hydroxybutanoyl-CoA + NADP+ <=> Acetoacetyl-CoA + NADPH + H+ (R01976, EC 1.1.1.157). Catalysed by 3-hydroxybutyryl-CoA dehydrogenase: 112516509.
* D-Glyceraldehyde 3-phosphate => 3-Phospho-D-glycerate. D-Glyceraldehyde 3-phosphate + NADP+ + H2O <=> 3-Phospho-D-glycerate + NADPH + H+ (R01058, EC 1.2.1.9). Catalysed by glyceraldehyde-3-phosphate dehydrogenase (NADP+): 112504193, 112529320.
* 2-Oxoglutarate => Succinyl-CoA. 2-Oxoglutarate + CoA + NAD+ <=> Succinyl-CoA + CO2 + NADH + H+ (R08549, EC 1.2.1.105). Catalysed by 2-oxoglutarate dehydrogenase E1 component: 112500931, 112507168, 112516554; dihydrolipoyl dehydrogenase: LOC112503495, LOC112507058, LOC112520783; 2-oxoglutarate dehydrogenase E2 component (dihydrolipoamide succinyltransferase): 112500353, 112521565.
* alpha-D-Glucose 6-phosphate <=> beta-D-Fructose 6-phosphate (R02740, EC 5.3.1.9). Catalysed by glucose-6-phosphate isomerase: 112509369, 112510404, 112514519.
* L-Serine => Ammonia + Pyruvate. L-Serine <=> Pyruvate + Ammonia (R00220, EC 4.3.1.19). Catalysed by threonine dehydratase: LOC112520178 (112520178), LOC112522060 (112522060).
* Formate => CO2. Formate + NAD+ <=> H+ + CO2 + NADH (R00519, EC 1.17.1.9). Catalysed by formate dehydrogenase: 112514168.
* D-Gluconic acid => 6-Phospho-D-gluconate. ATP + D-Gluconic acid <=> ADP + 6-Phospho-D-gluconate (R01737, EC 2.7.1.12). Catalysed by gluconokinase: LOC112506848 (112506848).
* Formaldehyde => Formate. S-Formylglutathione + H2O <=> Formate + Glutathione (R00527, EC 3.1.2.12). Catalysed by S-formylglutathione hydrolase: 112505840.
* Formaldehyde => Formate. S-(Hydroxymethyl)glutathione + NAD+ <=> S-Formylglutathione + NADH + H+ (R06983, EC 1.1.1.284). Catalysed by S-(hydroxymethyl)glutathione dehydrogenase / alcohol dehydrogenase: 112505791, 112506517, 112519745, 112519769, 112519883, 112524719.
* Formamide => Formate + Ammonia. Formamide + H2O <=> Formate + Ammonia (R00524, EC 3.5.1.49). Catalysed by formamidase: 112514013, 112515008.

The pathway described above: Carbon metabolism - Cynara cardunculus var. scolymus (artichoke)
KEGG pathway ccav01200
Class: Pathway map

[Modules complete in this genome]
* Serine biosynthesis, glycerate-3P => serine (M00020)
* Cysteine biosynthesis, serine => cysteine (M00021)
* Citrate cycle, first carbon oxidation, oxaloacetate => 2-oxoglutarate (M00010)
* Citrate cycle, second carbon oxidation, 2-oxoglutarate => oxaloacetate (M00011)
* Glyoxylate cycle (M00012)
* Glycolysis, core module involving three-carbon compounds (M00002)
* Pentose phosphate pathway (Pentose phosphate cycle) (M00004)
* PRPP biosynthesis, ribose-5P => PRPP (M00005)
* Pentose phosphate pathway, oxidative phase, glucose-6P => ribulose-5P (M00006)
* Glycolysis (Embden-Meyerhof pathway), glucose => pyruvate (M00001)
* Pentose phosphate pathway, non-oxidative phase, fructose-6P => ribose-5P (M00007)
* Citrate cycle (TCA cycle, Krebs cycle) (M00009)
* C4-dicarboxylic acid cycle, phosphoenolpyruvate carboxykinase type (M00170)
* C4-dicarboxylic acid cycle, NAD - malic enzyme type (M00171)
* C4-dicarboxylic acid cycle, NADP - malic enzyme type (M00172)
* Glycine cleavage system (M00621)
* CAM (Crassulacean acid metabolism), dark (M00168)
* Pyruvate oxidation, pyruvate => acetyl-CoA (M00307)
* CAM (Crassulacean acid metabolism), light (M00169)
